Transport reactions in Homo sapiens (part 13 of 18)
Subsystem of BtaSBML2964 (kaist-sbml/BtaSBML2964), a genome-scale metabolic model of Homo sapiens. It holds 4054 reactions and 568 genes.

2795. Transport of Fumarate
   fumarate [extracellular] ⇌ fumarate [cytosol]

2796. MAR03971
   fumarate [cytosol] + Pi [mitochondria] → fumarate [mitochondria] + Pi [cytosol]
   Genes: SLC25A10

2797. Transport of Glycerophosphocholine
   sn-glycerol-3-PC [extracellular] ⇌ sn-glycerol-3-PC [cytosol]

2798. Transport of D-Glucuronate
   glucuronate [extracellular] ⇌ glucuronate [cytosol]

2799. MAR08887
   glucuronate [cytosol] + H+ [cytosol] ⇌ glucuronate [lysosome] + H+ [lysosome]
   Genes: SLC17A5

2800. MAR08886
   glucuronate [cytosol] → glucuronate [endoplasmic reticulum]

2801. Transport of Xanthine
   xanthine [extracellular] ⇌ xanthine [cytosol]

2802. MAR04647
   xanthine [cytosol] ⇌ xanthine [peroxisome]

2803. Transport of XMP
   xanthosine-5-phosphate [extracellular] ⇌ xanthosine-5-phosphate [cytosol]

2804. Transport of Xanthosine
   xanthosine [extracellular] ⇌ xanthosine [cytosol]

2805. Transport of 3-Phospho-D-Glycerate
   3-phospho-D-glycerate [extracellular] ⇌ 3-phospho-D-glycerate [cytosol]

2806. MAR04367
   3-phospho-D-glycerate [cytosol] ⇌ 3-phospho-D-glycerate [mitochondria]
   Evidence: PMID 4358819

2807. Transport of UDP-Glucuronate
   UDP-glucuronate [extracellular] ⇌ UDP-glucuronate [cytosol]

2808. MAR07568, EC 2.4.1.212
   UDP-glucuronate [cytosol] + UDP-N-acetylglucosamine [cytosol] → 2 H+ [cytosol] + hyaluronan biosynthesis, precursor 1 [extracellular] + 2 UDP [cytosol]
   Genes: HAS1 or HAS3 or HAS2

2809. MAR07569, EC 2.4.1.212
   hyaluronan biosynthesis, precursor 1 [extracellular] + UDP-glucuronate [cytosol] + UDP-N-acetylglucosamine [cytosol] → 2 H+ [cytosol] + hyaluronate [extracellular] + 2 UDP [cytosol]
   Genes: HAS1 or HAS3 or HAS2

2810. MAR07570
   hyaluronate [extracellular] → hyaluronate [lysosome]

2811. Transport of IMP
   IMP [extracellular] ⇌ IMP [cytosol]

2812. Transport of Glycerophosphoric Acid
   sn-glycerol-3-phosphate [extracellular] ⇌ sn-glycerol-3-phosphate [cytosol]

2813. MAR06389
   Pi [mitochondria] + sn-glycerol-3-phosphate [cytosol] → Pi [cytosol] + sn-glycerol-3-phosphate [mitochondria]
   Genes: SLC37A1
   Evidence: PMID 12811562

2814. MAR08891
   sn-glycerol-3-phosphate [cytosol] → sn-glycerol-3-phosphate [mitochondria]

2815. MAR05414
   sn-glycerol-3-phosphate [cytosol] ⇌ sn-glycerol-3-phosphate [peroxisome]
   Evidence: PMID 17045662

2816. Formation of Glycerol-3-Phosphate, EC 3.1.1.4
   Glycerol 2-Phosphate ⇌ sn-glycerol-3-phosphate  (cytosol)
   Evidence: PMID 182119, 3829393

2817. Transport of Nicotinate D-Ribonucleotide
   nicotinate ribonucleotide [extracellular] ⇌ nicotinate ribonucleotide [cytosol]

2818. MAR04275
   nicotinate ribonucleotide [cytosol] ⇌ nicotinate ribonucleotide [nucleus]

2819. Transport of Orotidylic Acid
   orotidine-5-phosphate [extracellular] ⇌ orotidine-5-phosphate [cytosol]

2820. Heme Transport by ABCg2
   ATP [cytosol] + H2O [cytosol] + heme [cytosol] → ADP [cytosol] + H+ [cytosol] + heme [extracellular] + Pi [cytosol]
   Genes: ABCG2

2821. Transport of L-Arginosuccinic Acid
   argininosuccinate [cytosol] → argininosuccinate [extracellular]

2822. Transport of O-Propanoylcarnitine
   Na+ [cytosol] + O-propanoylcarnitine [cytosol] → Na+ [extracellular] + O-propanoylcarnitine [extracellular]
   Genes: SLC22A5

2823. Transport of O-Propanoylcarnitine, Sodium Symport
   O-propanoylcarnitine [cytosol] ⇌ O-propanoylcarnitine [extracellular]

2824. Transport of Azelaic Acid (C08261, Azelate), Extracellular
   azelaic acid [cytosol] ⇌ azelaic acid [extracellular]

2825. Secretion of 3-Methyl-Thio-Propionate, EC 3.1.1.3
   3-Methyl-Thio-Propionate [cytosol] → 3-Methyl-Thio-Propionate [extracellular]
   Evidence: PMID 3899101, 3085650, 1770796, 3689352

2826. Transport of Elaidic Carnitine, Sodium Symport, EC 3.1.1.4
   (9E)-octadecenoylcarnitine [cytosol] + Na+ [cytosol] ⇌ Na+ [extracellular] + (9E)-octadecenoylcarnitine [extracellular]

2827. Transport of Elaidic Carnitine by Diffusion
   (9E)-octadecenoylcarnitine [cytosol] ⇌ (9E)-octadecenoylcarnitine [extracellular]

2828. Transport of Phenyl Lactate, EC 3.1.1.4
   H+ [cytosol] + Phenyllactate [cytosol] ⇌ H+ [extracellular] + Phenyllactate [extracellular]

2829. Transport of 21-Hydroxypregnenolone, Active Transport, EC 3.1.1.4
   21-hydroxypregnenolone [cytosol] + ATP [cytosol] + H2O [cytosol] → ADP [cytosol] + H+ [cytosol] + Pi [cytosol] + 21-hydroxypregnenolone [extracellular]

2830. Transport of 21-Hydroxypregnenolone, Diffusion, EC 3.1.1.4
   21-hydroxypregnenolone [cytosol] ⇌ 21-hydroxypregnenolone [extracellular]

2831. Transport of 3- (4-Hydroxyphenyl)Lactate, EC 3.1.1.4
   4-hydroxyphenyllactate [cytosol] + H+ [cytosol] ⇌ H+ [extracellular] + 4-hydroxyphenyllactate [extracellular]

2832. Transport of 3- (3-Hydroxy-Phenyl)Propionate Hydroxy Derivative Glucuronide into Urine, EC 3.1.1.4
   3-(3-Hydroxy-Phenyl)Propionate Hydroxy Derivative Glucuronide [cytosol] ⇌ 3-(3-Hydroxy-Phenyl)Propionate Hydroxy Derivative Glucuronide [extracellular]
   Evidence: PMID 11375750

2833. Transpot of 3-Hydroxypropionate, EC 3.1.1.4
   hydracrylate [cytosol] ⇌ hydracrylate [extracellular]

2834. Transport of 3-Methoxytyramine, Diffusion, EC 3.1.1.4
   3-methoxytyramine [cytosol] ⇌ 3-methoxytyramine [extracellular]

2835. Transport of 3-Ureidoisobutyrate, Diffusion, EC 3.1.1.4
   3-ureidoisobutyrate [cytosol] ⇌ 3-ureidoisobutyrate [extracellular]

2836. Diffusion of 4-Acetamidobutanoate, EC 3.1.1.4
   4-acetamidobutanoate [extracellular] ⇌ 4-acetamidobutanoate [cytosol]

2837. Transport of 4- (Trimethylammonio)Butanoate, Sodium Symport, EC 3.1.1.4
   gamma-butyrobetaine [cytosol] + Na+ [cytosol] ⇌ Na+ [extracellular] + gamma-butyrobetaine [extracellular]

2838. Transport of 4- (Trimethylammonio)Butanoate, Proton Symport, EC 3.1.1.4
   gamma-butyrobetaine [cytosol] + H+ [cytosol] ⇌ H+ [extracellular] + gamma-butyrobetaine [extracellular]

2839. Transport of 5, 6-Dihydrouracil, Sodium Symport, EC 3.1.1.4
   5,6-Dihydrouracil [cytosol] + Na+ [cytosol] ⇌ Na+ [extracellular] + 5,6-Dihydrouracil [extracellular]

2840. Transport of 5, 6-Dihydrouracil, Diffusion, EC 3.1.1.4
   5,6-Dihydrouracil [cytosol] ⇌ 5,6-Dihydrouracil [extracellular]

2841. Transport of 5(S)-HPETE, Active Transport, EC 3.1.1.4
   5(S)-HPETE [cytosol] + ATP [cytosol] + H2O [cytosol] → ADP [cytosol] + H+ [cytosol] + Pi [cytosol] + 5(S)-HPETE [extracellular]
   Evidence: PMID 9831619, 5555776, 23104810

2842. Transport of 5(S)-HPETE, Diffusion, EC 3.1.1.4
   5(S)-HPETE [cytosol] ⇌ 5(S)-HPETE [extracellular]

2843. D-Arabitol Transport via Diffusion, EC 3.1.1.4
   D-Arabitol [extracellular] ⇌ D-Arabitol [cytosol]

2844. D-Arabitol Transport in via Proton Symporter, EC 3.1.1.4
   H+ [extracellular] + D-Arabitol [extracellular] ⇌ H+ [cytosol] + D-Arabitol [cytosol]

2845. Transport of N-Acetyl-L-Glutamate, Diffusion, EC 3.1.1.4
   N-acetyl-L-glutamate [cytosol] ⇌ N-acetyl-L-glutamate [extracellular]

2846. Intra-Cellular Transport of Acetyl-Glycine, EC 3.1.1.4
   Acetyl-Glycine [mitochondria] ⇌ Acetyl-Glycine [cytosol]
   Evidence: PMID 24816252

2847. Extracellular Transport of Acetyl-Glycine, EC 3.1.1.4
   Acetyl-Glycine [cytosol] ⇌ Acetyl-Glycine [extracellular]
   Evidence: PMID 24816252

2848. Intracellular Transport of Acetyl-Lysine, EC 3.1.1.4
   Acetyl-L-Lysine [mitochondria] ⇌ Acetyl-L-Lysine [cytosol]

2849. Transport of Acetyl-Lysine, Extracellular, EC 3.1.1.4
   Acetyl-L-Lysine [cytosol] ⇌ Acetyl-L-Lysine [extracellular]

2850. Diffusion of N(2)-Acetyl-L-Ornithine, EC 3.1.1.4
   N-acetylornithine [cytosol] ⇌ N-acetylornithine [extracellular]

2851. Intra-Cellular Transport of Acetyl-Threonine, EC 3.1.1.4
   Acetyl-Threonine [mitochondria] ⇌ Acetyl-Threonine [cytosol]
   Evidence: PMID 24816252

2852. Extracellular Transport of Acetyl-Threonine, EC 3.1.1.4
   Acetyl-Threonine [cytosol] ⇌ Acetyl-Threonine [extracellular]
   Evidence: PMID 24816252

2853. Transport of Adipic Acid, Diffusion, EC 3.1.1.4
   Adipic Acid [cytosol] ⇌ Adipic Acid [extracellular]
   Evidence: PMID 20086080, 16829065, 19801636, 10446294

2854. Secretion of 2-Hydroxyadipic Acid, EC 3.1.1.4
   2-Hydroxyadipic Acid [cytosol] ⇌ 2-Hydroxyadipic Acid [extracellular]

2855. Transport of Allantoin, EC 3.1.1.4
   allantoin [cytosol] ⇌ allantoin [extracellular]

2856. Transport of S-Adenosyl-L-Methionine, Paracellular Transport, EC 3.1.1.4
   SAM [cytosol] ⇌ SAM [extracellular]
   Evidence: PMID 15901349

2857. Secretion of 19-Hydroxyandrost-4-Ene-3, 17-Dione, EC 3.1.2.2
   19-Hydroxyandrost-4-Ene-3,17-Dione [cytosol] ⇌ 19-Hydroxyandrost-4-Ene-3,17-Dione [extracellular]

2858. Transport of Biliverdin, EC 3.1.2.2
   biliverdin [cytosol] + Na+ [cytosol] ⇌ Na+ [extracellular] + biliverdin [extracellular]

2859. (S)-2-Aminobutanoate, EC 3.1.2.2
   (S)-2-aminobutanoate [cytosol] ⇌ (S)-2-aminobutanoate [extracellular]

2860. Transport of N-Acetylmethionine, Extracellular, EC 3.1.4.2
   Na+ [cytosol] + N-acetylmethionine [cytosol] ⇌ Na+ [extracellular] + N-acetylmethionine [extracellular]
   Genes: SLC13A3
   Evidence: PMID 15337171, 21554324

2861. Transport of N-Acetylmethionine, Intracellular, EC 3.5.1.17
   N-acetylmethionine [cytosol] ⇌ N-acetylmethionine [mitochondria]
   Evidence: PMID 15337171, 21554324

2862. Transport of Lithocholate, Intracellular
   lithocholate [endoplasmic reticulum] ⇌ lithocholate [cytosol]

2863. Transport of Lithocholate, Active Transport, EC 6.3.2.11
   ATP [cytosol] + H2O [cytosol] + lithocholate [cytosol] → ADP [cytosol] + H+ [cytosol] + lithocholate [extracellular] + Pi [cytosol]
   Genes: ABCC11 or ABCC3 or ABCB11
   Evidence: PMID 19498215

2864. Transport of Lithocholate, Sodium Symport
   lithocholate [cytosol] + Na+ [cytosol] ⇌ lithocholate [extracellular] + Na+ [extracellular]
   Genes: SLC10A1
   Evidence: PMID 19498215

2865. Transport of Lithocholate, Intracellular
   lithocholate [peroxisome] ⇌ lithocholate [cytosol]

2866. Transport of Deoxycholate
   3alpha,12alpha-dihydroxy-5beta-cholanate [cytosol] + ATP [cytosol] + H2O [cytosol] → ADP [cytosol] + H+ [cytosol] + Pi [cytosol] + 3alpha,12alpha-dihydroxy-5beta-cholanate [extracellular]
   Genes: ABCC11 or ABCC3 or ABCB11

2867. Transport of 13(S)-HPODE, Active
   13(S)-HPODE [cytosol] + ATP [cytosol] + H2O [cytosol] → ADP [cytosol] + H+ [cytosol] + Pi [cytosol] + 13(S)-HPODE [extracellular]
   Evidence: PMID 9831619, 5555776, 23104810

2868. Transport of 13(S)-HPODE, Diffusion
   13(S)-HPODE [cytosol] ⇌ 13(S)-HPODE [extracellular]

2869. Transport of 5(S)-HETE, Active Transport
   5(S)-HETE [cytosol] + ATP [cytosol] + H2O [cytosol] → ADP [cytosol] + H+ [cytosol] + Pi [cytosol] + 5(S)-HETE [extracellular]
   Evidence: PMID 9831619, 5555776, 23104810

2870. Transport of 5(S)-HETE, Diffusion
   5(S)-HETE [cytosol] ⇌ 5(S)-HETE [extracellular]

2871. Transport of Taurodeoxycholate
   ATP [cytosol] + H2O [cytosol] + taurodeoxycholate [cytosol] → ADP [cytosol] + H+ [cytosol] + Pi [cytosol] + taurodeoxycholate [extracellular]
   Genes: ABCC11 or ABCC3 or ABCB11

2872. Transport of Prostaglandin A2, Intracellular
   prostaglandin A2 [mitochondria] ⇌ prostaglandin A2 [cytosol]

2873. Transport of Prostaglandin A2, Intracellular
   prostaglandin A2 [endoplasmic reticulum] ⇌ prostaglandin A2 [cytosol]

2874. Transport of Lipoxin A4, Proton Symport
   H+ [cytosol] + lipoxin A4 [cytosol] ⇌ H+ [extracellular] + lipoxin A4 [extracellular]
   Evidence: PMID 7810593

2875. Transport of Lipoxin B4, Proton Symport
   H+ [cytosol] + lipoxin B4 [cytosol] ⇌ H+ [extracellular] + lipoxin B4 [extracellular]
   Evidence: PMID 7810593

2876. Transport of Anandamide, Diffusion
   anandamide [cytosol] ⇌ anandamide [extracellular]
   Evidence: PMID 15979096, 15930521

2877. Transport of 5, 6-EET, Active Transport
   5,6-EET [cytosol] + ATP [cytosol] + H2O [cytosol] → ADP [cytosol] + H+ [cytosol] + Pi [cytosol] + 5,6-EET [extracellular]
   Evidence: PMID 9831619, 5555776, 23104810

2878. Transport of 5, 6-EET, Diffusion
   5,6-EET [cytosol] ⇌ 5,6-EET [extracellular]

2879. Transport of 8, 9-EET, Diffusion
   8,9-EET [cytosol] ⇌ 8,9-EET [extracellular]

2880. Transport of 8, 9-EET, Active Transport
   8,9-EET [cytosol] + ATP [cytosol] + H2O [cytosol] → ADP [cytosol] + H+ [cytosol] + Pi [cytosol] + 8,9-EET [extracellular]
   Evidence: PMID 9831619, 5555776, 23104810

2881. Transport of 9 (10)-Epome, Active Transport
   9(10)-EpOME [cytosol] + ATP [cytosol] + H2O [cytosol] → ADP [cytosol] + H+ [cytosol] + Pi [cytosol] + 9(10)-EpOME [extracellular]
   Evidence: PMID 9831619, 5555776, 23104810

2882. Transport of 9 (10)-Epome, Diffusion
   9(10)-EpOME [cytosol] ⇌ 9(10)-EpOME [extracellular]

2883. Transport of 12 (13)-Epome, FATP
   12(13)-EpOME [cytosol] + ATP [cytosol] + H2O [cytosol] → ADP [cytosol] + H+ [cytosol] + Pi [cytosol] + 12(13)-EpOME [extracellular]
   Evidence: PMID 9831619, 5555776, 23104810

2884. Transport of 12 (13)-Epome, Diffusion
   12(13)-EpOME [cytosol] ⇌ 12(13)-EpOME [extracellular]

2885. Transport of 6-Oxo-Prostaglandin F1Alpha, Intracellular
   6-oxo-prostaglandin F1alpha [endoplasmic reticulum] ⇌ 6-oxo-prostaglandin F1alpha [cytosol]

2886. Transport of 5Beta-Cholestane-3Alpha, 7Alpha, 12Alpha, 24S, 25-Pentol, Active Transport
   ATP [cytosol] + H2O [cytosol] + 5beta-cholestane-3alpha,7alpha,12alpha,24s,25-pentol [cytosol] → ADP [cytosol] + H+ [cytosol] + Pi [cytosol] + 5beta-cholestane-3alpha,7alpha,12alpha,24s,25-pentol [extracellular]
   Genes: ABCC11 or ABCC3 or ABCB11

2887. Active Transport of 8-Dehydrocholesterol
   ATP [cytosol] + H2O [cytosol] + 8-Dehydrocholesterol [cytosol] → ADP [cytosol] + H+ [cytosol] + Pi [cytosol] + 8-Dehydrocholesterol [extracellular]

2888. Transport of 8-Dehydrocholesterol, Diffusion
   8-Dehydrocholesterol [cytosol] ⇌ 8-Dehydrocholesterol [extracellular]

2889. Transport of Acetyl-Alanine
   N-acetyl-L-alanine [cytosol] ⇌ N-acetyl-L-alanine [extracellular]

2890. Transport of N-Acetyl-L-Asparagine
   N-acetyl-L-asparagine [cytosol] ⇌ N-acetyl-L-asparagine [extracellular]

2891. Transport for Beta-Hydroxy-Beta-Methylbutyrate
   beta-hydroxy-beta-methylbutyrate [cytosol] ⇌ beta-hydroxy-beta-methylbutyrate [extracellular]

2892. Transport of 6-Trans-Leukotriene B4, Active Transport
   6-trans-LTB4 [cytosol] + ATP [cytosol] + H2O [cytosol] → ADP [cytosol] + H+ [cytosol] + Pi [cytosol] + 6-trans-LTB4 [extracellular]
   Evidence: PMID 7966417

2893. Transport of (8Z, 11Z, 14Z)-Eicosatrienoic Acid, Active Transport
   ATP [cytosol] + H2O [cytosol] + (8Z,11Z,14Z)-Eicosatrienoic Acid [cytosol] → ADP [cytosol] + H+ [cytosol] + Pi [cytosol] + (8Z,11Z,14Z)-Eicosatrienoic Acid [extracellular]
   Evidence: PMID 24653705, 9831619, 5555776, 23104810

2894. Transport of Cis, Cis-11, 14-Eicosadienoyl Coenzyme A, Active Transport
   ATP [cytosol] + H2O [cytosol] + Cis,Cis-11,14-Eicosadienoic Acid [cytosol] → ADP [cytosol] + H+ [cytosol] + Pi [cytosol] + Cis,Cis-11,14-Eicosadienoic Acid [extracellular]
   Evidence: PMID 24653705, 9831619, 5555776, 23104810

2895. Transport of Cis, Cis-11, 14-Eicosadienoyl Coenzyme A, Diffusion
   Cis,Cis-11,14-Eicosadienoic Acid [cytosol] ⇌ Cis,Cis-11,14-Eicosadienoic Acid [extracellular]

2896. Transport of Androsterone Sulfate
   androsterone sulfate [cytosol] ⇌ androsterone sulfate [extracellular]
   Evidence: PMID 20649839, 16317684

2897. Transport of 5, 12, 20-Trihete, Active Transport
   5,12,20-TriHETE [cytosol] + ATP [cytosol] + H2O [cytosol] → ADP [cytosol] + H+ [cytosol] + Pi [cytosol] + 5,12,20-TriHETE [extracellular]
   Evidence: PMID 7966417

2898. Transport of Leukotriene B5, Active Transport
   ATP [cytosol] + H2O [cytosol] + leukotriene B5 [cytosol] → ADP [cytosol] + H+ [cytosol] + Pi [cytosol] + leukotriene B5 [extracellular]
   Evidence: PMID 7966417

2899. Intracellular Transport of Cortisone
   cortisone [endoplasmic reticulum] ⇌ cortisone [cytosol]
   Evidence: PMID 20649839, 16317684

2900. Extracellular Transport of Cortisone
   cortisone [cytosol] ⇌ cortisone [extracellular]
   Evidence: PMID 20649839, 16317684

2901. Transport of Dodecanedioic Acid by FATP
   ATP [cytosol] + H2O [cytosol] + Dodecanedioic Acid [cytosol] → ADP [cytosol] + H+ [cytosol] + Pi [cytosol] + Dodecanedioic Acid [extracellular]
   Evidence: PMID 24653705, 9831619, 5555776, 23104810

2902. Transport of Dodecanedioic Acid by Diffusion
   Dodecanedioic Acid [cytosol] ⇌ Dodecanedioic Acid [extracellular]

2903. Transport of N-Formimidoyl-L-Glutamate
   N-formimino-L-glutamate [cytosol] ⇌ N-formimino-L-glutamate [extracellular]

2904. Transport of Galactitol
   galactitol [cytosol] ⇌ galactitol [extracellular]

2905. Transport of Glycerol-2-Phosphate
   2 H+ [cytosol] + Glycerol 2-Phosphate [cytosol] ⇌ 2 H+ [extracellular] + Glycerol 2-Phosphate [extracellular]

2906. Transport of Hexadecanediocacid by FATP
   ATP [cytosol] + H2O [cytosol] + Hexadecanediocacid [cytosol] → ADP [cytosol] + H+ [cytosol] + Pi [cytosol] + Hexadecanediocacid [extracellular]
   Evidence: PMID 24653705, 9831619, 5555776, 23104810

2907. Transport of Hexadecanediocacid by Diffusion
   Hexadecanediocacid [cytosol] ⇌ Hexadecanediocacid [extracellular]
   Evidence: PMID 10331655, 11478366

2908. Transport of Homogentisate
   homogentisate [cytosol] ⇌ homogentisate [extracellular]

2909. Transport of Homocitrulline
   Homocitrulline [cytosol] ⇌ Homocitrulline [extracellular]

2910. 3- (3-Hydroxyphenyl)Propionate Transport via Proton Symport, Reversible into Caco 2 Cells
   H+ [extracellular] + 3-(3-Hydroxy-Phenyl)Propionate [extracellular] ⇌ H+ [cytosol] + 3-(3-Hydroxy-Phenyl)Propionate [cytosol]
   Evidence: PMID 15479001, 12663291, 12739169

2911. Transport of Hexanoate, Peroxisome
   hexanoyl-CoA [peroxisome] ⇌ hexanoyl-CoA [cytosol]

2912. MAR00169
   hexanoyl-CoA [cytosol] ⇌ hexanoyl-CoA [mitochondria]
   Genes: DBI

2913. Transport of Hexanoate, Cytosol
   hexanoyl-CoA [cytosol] ⇌ hexanoyl-CoA [extracellular]

2914. Transport of W-Carboxy Leukotriene B4, Active Transport
   20-COOH-LTB4 [cytosol] + ATP [cytosol] + H2O [cytosol] → ADP [cytosol] + H+ [cytosol] + Pi [cytosol] + 20-COOH-LTB4 [extracellular]
   Evidence: PMID 7966417

2915. Transport of W-Hydroxyl Leukotriene B4, Intracellular Transport
   20-OH-LTB4 [endoplasmic reticulum] + ATP [endoplasmic reticulum] + H2O [endoplasmic reticulum] → 20-OH-LTB4 [cytosol] + ADP [endoplasmic reticulum] + H+ [endoplasmic reticulum] + Pi [endoplasmic reticulum]
   Evidence: PMID 7966417

2916. Transport of W-Hydroxyl Leukotriene B4, Active Transport
   20-OH-LTB4 [cytosol] + ATP [cytosol] + H2O [cytosol] → ADP [cytosol] + H+ [cytosol] + Pi [cytosol] + 20-OH-LTB4 [extracellular]
   Evidence: PMID 7966417

2917. Transport of L-Pipecolic Acid by Sodium Symport, Extracellular
   Na+ [cytosol] + L-pipecolate [cytosol] ⇌ Na+ [extracellular] + L-pipecolate [extracellular]
   Evidence: PMID 7464982

2918. Transport of L-Pipecolic Acid by Sodium Symport, Intracellular
   Na+ [cytosol] + L-pipecolate [cytosol] ⇌ L-pipecolate [peroxisome] + Na+ [peroxisome]
   Evidence: PMID 7464982

2919. Transport of Lathosterol, Energy Dependant
   ATP [cytosol] + H2O [cytosol] + lathosterol [cytosol] → ADP [cytosol] + H+ [cytosol] + Pi [cytosol] + lathosterol [extracellular]

2920. Transport of Lathosterol, Diffusion
   lathosterol [cytosol] ⇌ lathosterol [extracellular]

2921. Transport of (R)-Mevalonate
   (R)-mevalonate [cytosol] ⇌ (R)-mevalonate [extracellular]
   Evidence: PMID 3643925

2922. Transport of N- (Omega)-Hydroxyarginine, Diffusion
   N-(omega)-hydroxyarginine [cytosol] ⇌ N-(omega)-hydroxyarginine [extracellular]

2923. Transport of Phenylacetate by Diffusion
   phenylacetate [cytosol] ⇌ phenylacetate [extracellular]

2924. Transport of Erythro-5-Hydroxy-L-Lysinium, Diffusion
   L-hydroxylysine [cytosol] ⇌ L-hydroxylysine [extracellular]

2925. Transport of O-Phospho-L-Serine, Diffusion
   3-phosphoserine [cytosol] ⇌ 3-phosphoserine [extracellular]

2926. Transport of L-Saccharopinate, Intracellular
   saccharopine [cytosol] ⇌ saccharopine [mitochondria]

2927. Transport of L-Saccharopinate, Extracellular
   saccharopine [cytosol] ⇌ saccharopine [extracellular]

2928. Transport of Sebacic Acid by Diffusion
   Sebacicacid [cytosol] ⇌ Sebacicacid [extracellular]
   Evidence: PMID 20086080, 16829065, 19801636, 10446294

2929. Transport of Suberic Acid by Diffusion
   Suberic Acid [cytosol] ⇌ Suberic Acid [extracellular]
   Evidence: PMID 20086080, 16829065, 19801636, 10446294

2930. Transport of Cis-5, 8-Tetradecadienoic Acid, Active Transport
   ATP [cytosol] + H2O [cytosol] + Cia-5,8, Tetradecadienoic Acid [cytosol] → ADP [cytosol] + H+ [cytosol] + Pi [cytosol] + Cia-5,8, Tetradecadienoic Acid [extracellular]
   Evidence: PMID 24653705, 9831619, 5555776, 23104810

2931. Transport of Cis-5, 8-Tetradecadienoic Acid, Diffusion
   Cia-5,8, Tetradecadienoic Acid [cytosol] ⇌ Cia-5,8, Tetradecadienoic Acid [extracellular]

2932. Transport of L-Threonate by Active Transport
   ATP [cytosol] + H2O [cytosol] + threonate [cytosol] → ADP [cytosol] + H+ [cytosol] + Pi [cytosol] + threonate [extracellular]
   Evidence: PMID 10420182

2933. Transport of Thromboxane B2
   ATP [cytosol] + H2O [cytosol] + thromboxane B2 [cytosol] → ADP [cytosol] + H+ [cytosol] + Pi [cytosol] + thromboxane B2 [extracellular]
   Evidence: PMID 15070098

2934. Transport of Urocanate
   urocanate [cytosol] ⇌ urocanate [extracellular]

2935. Transport of W-Hydroxyl Arachidonic Acid, Intracellular
   10-HETE [endoplasmic reticulum] + ATP [endoplasmic reticulum] + H2O [endoplasmic reticulum] → 10-HETE [cytosol] + ADP [endoplasmic reticulum] + H+ [endoplasmic reticulum] + Pi [endoplasmic reticulum]
   Evidence: PMID 24653705, 9831619, 5555776, 23104810

2936. Transport of Acetyl Isoleucine, Intracellular
   Acetyl Isoleucine (Chemspider Id: 9964364) [mitochondria] ⇌ Acetyl Isoleucine (Chemspider Id: 9964364) [cytosol]

2937. Transport of Acetyl Isoleucine, Extracellular
   Acetyl Isoleucine (Chemspider Id: 9964364) [cytosol] ⇌ Acetyl Isoleucine (Chemspider Id: 9964364) [extracellular]

2938. Transport of Acetyl Leucine, Intracellular
   N-Acetylleucine [mitochondria] ⇌ N-Acetylleucine [cytosol]

2939. Transport of Acetyl Leucine, Extracellular
   N-Acetylleucine [cytosol] ⇌ N-Acetylleucine [extracellular]

2940. Transport of Acetyl Homoserine, Intracellular
   Acetylhomoserine [mitochondria] ⇌ Acetylhomoserine [cytosol]

2941. Transport of Acetyl Homoserine, Extracellular
   Acetylhomoserine [cytosol] ⇌ Acetylhomoserine [extracellular]

2942. Transport of Phenylacetylglycine, Extracellular
   Phenylacetylglycine_phacgly [cytosol] ⇌ Phenylacetylglycine_phacgly [extracellular]

2943. Transport of Estriol
   ATP [cytosol] + estriol [cytosol] + H2O [cytosol] → ADP [cytosol] + estriol [extracellular] + H+ [cytosol] + Pi [cytosol]
   Evidence: PMID 19489700

2944. Intracellular Transport of Lysophosphatidic Acid
   Lysophosphatidic Acid [peroxisome] ⇌ Lysophosphatidic Acid [cytosol]

2945. Indole Uptake into the Liver
   Indole [extracellular] → Indole [cytosol]
   Evidence: PMID 21343587

2946. P-Cresol Uptake into the Liver
   P-Cresol [extracellular] → P-Cresol [cytosol]
   Evidence: PMID 21343587

2947. Transport of Trehalose, Reversible
   trehalose [extracellular] ⇌ trehalose [cytosol]
   Evidence: PMID 12065209

2948. Transport of 16Alpha-Hydroxyestrone
   16alpha-hydroxyestrone [cytosol] ⇌ 16alpha-hydroxyestrone [extracellular]
   Evidence: PMID 24870542

2949. Transport of Maltotetraose, Reversible
   maltotetraose [extracellular] ⇌ maltotetraose [cytosol]
   Evidence: PMID 24870542

2950. Transport of 6,7-Dihydrobiopterin
   dihydrobiopterin [cytosol] ⇌ dihydrobiopterin [extracellular]
   Evidence: PMID 24870542

2951. Transport of AlaArgCys, Extracellular
   H+ [extracellular] + Alanyl-Arginyl-Cysteine [extracellular] ⇌ H+ [cytosol] + Alanyl-Arginyl-Cysteine [cytosol]
   Genes: SLC15A1 or SLC15A2

2952. Transport of AlaArgGly, Extracellular
   H+ [extracellular] + Alanyl-Arginyl-Glycine [extracellular] ⇌ H+ [cytosol] + Alanyl-Arginyl-Glycine [cytosol]
   Genes: SLC15A1 or SLC15A2

2953. Transport of AlaAsnLeu, Extracellular
   H+ [extracellular] + Alanyl-Asparaginyl-Leucine [extracellular] ⇌ H+ [cytosol] + Alanyl-Asparaginyl-Leucine [cytosol]
   Genes: SLC15A1 or SLC15A2

2954. Transport of AlaGlyLys, Extracellular
   H+ [extracellular] + Alanyl-Glycyl-Lysine [extracellular] ⇌ H+ [cytosol] + Alanyl-Glycyl-Lysine [cytosol]
   Genes: SLC15A1 or SLC15A2

2955. Transport of AlaHisAla, Extracellular
   H+ [extracellular] + Alanyl-Histidyl-Alanine [extracellular] ⇌ H+ [cytosol] + Alanyl-Histidyl-Alanine [cytosol]
   Genes: SLC15A1 or SLC15A2

2956. Transport of AlaLysThr, Extracellular
   H+ [extracellular] + Alanyl-Lysine-Threonine [extracellular] ⇌ H+ [cytosol] + Alanyl-Lysine-Threonine [cytosol]
   Genes: SLC15A1 or SLC15A2

2957. Transport of ArgAlaAla, Extracellular
   H+ [extracellular] + Arginyl-Alanyl-Alanine [extracellular] ⇌ H+ [cytosol] + Arginyl-Alanyl-Alanine [cytosol]
   Genes: SLC15A1 or SLC15A2

2958. Transport of ArgAlaPhe, Extracellular
   H+ [extracellular] + Arginyl-Alanine-Phenylalanine [extracellular] ⇌ H+ [cytosol] + Arginyl-Alanine-Phenylalanine [cytosol]
   Genes: SLC15A1 or SLC15A2

2959. Transport of ArgAlaThr, Extracellular
   H+ [extracellular] + Arginyl-Alanyl-Threonine [extracellular] ⇌ H+ [cytosol] + Arginyl-Alanyl-Threonine [cytosol]
   Genes: SLC15A1 or SLC15A2

2960. Transport of ArgArg, Extracellular
   H+ [extracellular] + Arginyl-Arginine [extracellular] ⇌ H+ [cytosol] + Arginyl-Arginine [cytosol]
   Genes: SLC15A1 or SLC15A2

2961. Transport of ArgArgLys, Extracellular
   H+ [extracellular] + Arginyl-Arginyl-Lysine [extracellular] ⇌ H+ [cytosol] + Arginyl-Arginyl-Lysine [cytosol]
   Genes: SLC15A1 or SLC15A2

2962. Transport of ArgArgMet, Extracellular
   H+ [extracellular] + Arginyl-Arginyl-Metheonine [extracellular] ⇌ H+ [cytosol] + Arginyl-Arginyl-Metheonine [cytosol]
   Genes: SLC15A1 or SLC15A2

2963. Transport of ArgCysGly, Extracellular
   H+ [extracellular] + Arginyl-Cystinyl-Glycine [extracellular] ⇌ H+ [cytosol] + Arginyl-Cystinyl-Glycine [cytosol]
   Genes: SLC15A1 or SLC15A2

2964. Transport of ArgCysSer, Extracellular
   H+ [extracellular] + Arginyl-Cystinyl-Serine [extracellular] ⇌ H+ [cytosol] + Arginyl-Cystinyl-Serine [cytosol]
   Genes: SLC15A1 or SLC15A2

2965. Transport of ArgGluGlu, Extracellular
   H+ [extracellular] + Arginyl-Glutamyl-Glutamate [extracellular] ⇌ H+ [cytosol] + Arginyl-Glutamyl-Glutamate [cytosol]
   Genes: SLC15A1 or SLC15A2

2966. Transport of ArgGluPro, Extracellular
   H+ [extracellular] + Arginyl-Glutamyl-Proline [extracellular] ⇌ H+ [cytosol] + Arginyl-Glutamyl-Proline [cytosol]
   Genes: SLC15A1 or SLC15A2

2967. Transport of ArgGlyGly, Extracellular
   H+ [extracellular] + Arginyl-Glycyl-Glycine [extracellular] ⇌ H+ [cytosol] + Arginyl-Glycyl-Glycine [cytosol]
   Genes: SLC15A1 or SLC15A2

2968. Transport of ArgHisThr, Extracellular
   H+ [extracellular] + Arginyl-Histidyl-Threonine [extracellular] ⇌ H+ [cytosol] + Arginyl-Histidyl-Threonine [cytosol]
   Genes: SLC15A1 or SLC15A2

2969. Transport of ArgLeuPhe, Extracellular
   H+ [extracellular] + Arginyl-Leucyl-Phenylalanine [extracellular] ⇌ H+ [cytosol] + Arginyl-Leucyl-Phenylalanine [cytosol]
   Genes: SLC15A1 or SLC15A2

2970. Transport of ArgLysAsp, Extracellular
   H+ [extracellular] + Arginyl-Lysyl-Aspartate [extracellular] ⇌ H+ [cytosol] + Arginyl-Lysyl-Aspartate [cytosol]
   Genes: SLC15A1 or SLC15A2

2971. Transport of ArgPheArg, Extracellular
   H+ [extracellular] + Arginyl-Phenylalanine-Arginine [extracellular] ⇌ H+ [cytosol] + Arginyl-Phenylalanine-Arginine [cytosol]
   Genes: SLC15A1 or SLC15A2

2972. Transport of ArgProMet, Extracellular
   H+ [extracellular] + Arginyl-Prolyl-Methionine [extracellular] ⇌ H+ [cytosol] + Arginyl-Prolyl-Methionine [cytosol]
   Genes: SLC15A1 or SLC15A2

2973. Transport of ArgProThr, Extracellular
   H+ [extracellular] + Arginyl-Prolyl-Threonine [extracellular] ⇌ H+ [cytosol] + Arginyl-Prolyl-Threonine [cytosol]
   Genes: SLC15A1 or SLC15A2

2974. Transport of ArgSerSer, Extracellular
   H+ [extracellular] + Arginyl-Seryl-Serine [extracellular] ⇌ H+ [cytosol] + Arginyl-Seryl-Serine [cytosol]
   Genes: SLC15A1 or SLC15A2

2975. Transport of ArgtyrVal, Extracellular
   H+ [extracellular] + Argtyrval [extracellular] ⇌ H+ [cytosol] + Argtyrval [cytosol]
   Genes: SLC15A1 or SLC15A2

2976. Transport of ArgValCys, Extracellular
   H+ [extracellular] + Arginyl-Valyl-Cysteine [extracellular] ⇌ H+ [cytosol] + Arginyl-Valyl-Cysteine [cytosol]
   Genes: SLC15A1 or SLC15A2

2977. Transport of ArgValTrp, Extracellular
   H+ [extracellular] + Arginyl-Valyl-Tryptophan [extracellular] ⇌ H+ [cytosol] + Arginyl-Valyl-Tryptophan [cytosol]
   Genes: SLC15A1 or SLC15A2

2978. Transport of AsnAsnArg, Extracellular
   H+ [extracellular] + Asparaginyl-Asparaginyl-Arginine [extracellular] ⇌ H+ [cytosol] + Asparaginyl-Asparaginyl-Arginine [cytosol]
   Genes: SLC15A1 or SLC15A2

2979. Transport of AsnCysCys, Extracellular
   H+ [extracellular] + Asparaginyl-Cysteinyl-Cysteine [extracellular] ⇌ H+ [cytosol] + Asparaginyl-Cysteinyl-Cysteine [cytosol]
   Genes: SLC15A1 or SLC15A2

2980. Transport of AsnMetPro, Extracellular
   H+ [extracellular] + Asparaginyl-Methionyl-Proline [extracellular] ⇌ H+ [cytosol] + Asparaginyl-Methionyl-Proline [cytosol]
   Genes: SLC15A1 or SLC15A2

2981. Transport of AsnPheAsp, Extracellular
   H+ [extracellular] + Asparaginyl-Phenylalanyl-Aspartate [extracellular] ⇌ H+ [cytosol] + Asparaginyl-Phenylalanyl-Aspartate [cytosol]
   Genes: SLC15A1 or SLC15A2

2982. Transport of AsnPheCys, Extracellular
   H+ [extracellular] + Asparaginyl-Phenylalanyl-Cysteine [extracellular] ⇌ H+ [cytosol] + Asparaginyl-Phenylalanyl-Cysteine [cytosol]
   Genes: SLC15A1 or SLC15A2

2983. Transport of AsntyrGly, Extracellular
   H+ [extracellular] + Asparaginyl-Tyrosyl-Glycine [extracellular] ⇌ H+ [cytosol] + Asparaginyl-Tyrosyl-Glycine [cytosol]
   Genes: SLC15A1 or SLC15A2

2984. Transport of AsntyrPhe, Extracellular
   H+ [extracellular] + Asparaginyl-Tyrosyl-Phenylalanine [extracellular] ⇌ H+ [cytosol] + Asparaginyl-Tyrosyl-Phenylalanine [cytosol]
   Genes: SLC15A1 or SLC15A2

2985. Transport of AsntyrThr, Extracellular
   H+ [extracellular] + Asparaginyl-Tyrosyl-Threonine [extracellular] ⇌ H+ [cytosol] + Asparaginyl-Tyrosyl-Threonine [cytosol]
   Genes: SLC15A1 or SLC15A2

2986. Transport of AspAlaArg, Extracellular
   H+ [extracellular] + Asparaginyl-Alanyl-Arginine [extracellular] ⇌ H+ [cytosol] + Asparaginyl-Alanyl-Arginine [cytosol]
   Genes: SLC15A1 or SLC15A2

2987. Transport of AspAsnGlu, Extracellular
   H+ [extracellular] + Aspartyl-Asparaginyl-Glutamate [extracellular] ⇌ H+ [cytosol] + Aspartyl-Asparaginyl-Glutamate [cytosol]
   Genes: SLC15A1 or SLC15A2

2988. Transport of AspGlu, Extracellular
   H+ [extracellular] + Aspartyl-Glutamate [extracellular] ⇌ H+ [cytosol] + Aspartyl-Glutamate [cytosol]
   Genes: SLC15A1 or SLC15A2

2989. Transport of AspGluPro, Extracellular
   H+ [extracellular] + Aspartyl-Glutamyl-Proline [extracellular] ⇌ H+ [cytosol] + Aspartyl-Glutamyl-Proline [cytosol]
   Genes: SLC15A1 or SLC15A2

2990. Transport of AspGluTrp, Extracellular
   H+ [extracellular] + Aspartyl-Glutamyl-Tryptophan [extracellular] ⇌ H+ [cytosol] + Aspartyl-Glutamyl-Tryptophan [cytosol]
   Genes: SLC15A1 or SLC15A2

2991. Transport of AspHisCys, Extracellular
   H+ [extracellular] + Aspartyl-Histidyl-Cysteine [extracellular] ⇌ H+ [cytosol] + Aspartyl-Histidyl-Cysteine [cytosol]
   Genes: SLC15A1 or SLC15A2

2992. Transport of AspHisPro, Extracellular
   H+ [extracellular] + Aspartyl-Histidyl-Proline [extracellular] ⇌ H+ [cytosol] + Aspartyl-Histidyl-Proline [cytosol]
   Genes: SLC15A1 or SLC15A2

2993. Transport of AspLysGlu, Extracellular
   H+ [extracellular] + Aspartyl-Lysyl-Glutamate [extracellular] ⇌ H+ [cytosol] + Aspartyl-Lysyl-Glutamate [cytosol]
   Genes: SLC15A1 or SLC15A2

2994. Transport of AspLysHis, Extracellular
   H+ [extracellular] + Aspartyl-Lysyl-Histidine [extracellular] ⇌ H+ [cytosol] + Aspartyl-Lysyl-Histidine [cytosol]
   Genes: SLC15A1 or SLC15A2

2995. Transport of AspMetAsp, Extracellular
   H+ [extracellular] + Aspartyl-Methionyl-Aspartate [extracellular] ⇌ H+ [cytosol] + Aspartyl-Methionyl-Aspartate [cytosol]
   Genes: SLC15A1 or SLC15A2

2996. Transport of AspProLys, Extracellular
   H+ [extracellular] + Aspartyl-Prolyl-Lysine [extracellular] ⇌ H+ [cytosol] + Aspartyl-Prolyl-Lysine [cytosol]
   Genes: SLC15A1 or SLC15A2

2997. Transport of AspValAsn, Extracellular
   H+ [extracellular] + Aspartyl-Valyl-Asparagine [extracellular] ⇌ H+ [cytosol] + Aspartyl-Valyl-Asparagine [cytosol]
   Genes: SLC15A1 or SLC15A2

2998. Transport of CysAsnMet, Extracellular
   H+ [extracellular] + Cystyl-Asparaginyl-Methionine [extracellular] ⇌ H+ [cytosol] + Cystyl-Asparaginyl-Methionine [cytosol]
   Genes: SLC15A1 or SLC15A2

2999. Transport of CysAspPhe, Extracellular
   H+ [extracellular] + Cystyl-Aspartyl-Phenylalanine [extracellular] ⇌ H+ [cytosol] + Cystyl-Aspartyl-Phenylalanine [cytosol]
   Genes: SLC15A1 or SLC15A2

3000. Transport of CysCys, Extracellular
   H+ [extracellular] + Cystyl-Cysteine [extracellular] ⇌ H+ [cytosol] + Cystyl-Cysteine [cytosol]
   Genes: SLC15A1 or SLC15A2

3001. Transport of CysGlnMet, Extracellular
   H+ [extracellular] + Cystyl-Glutaminyl-Methionine [extracellular] ⇌ H+ [cytosol] + Cystyl-Glutaminyl-Methionine [cytosol]
   Genes: SLC15A1 or SLC15A2

3002. Transport of CysGluHis, Extracellular
   H+ [extracellular] + Cystyl-Glutamyl-Histidine [extracellular] ⇌ H+ [cytosol] + Cystyl-Glutamyl-Histidine [cytosol]
   Genes: SLC15A1 or SLC15A2

3003. Transport of CysGluTrp, Extracellular
   H+ [extracellular] + Cystyl-Glutamyl-Tryptophan [extracellular] ⇌ H+ [cytosol] + Cystyl-Glutamyl-Tryptophan [cytosol]
   Genes: SLC15A1 or SLC15A2

3004. Transport of CysLeuThr, Extracellular
   H+ [extracellular] + Cystyl-Leucyl-Threonine [extracellular] ⇌ H+ [cytosol] + Cystyl-Leucyl-Threonine [cytosol]
   Genes: SLC15A1 or SLC15A2

3005. Transport of CysSerMet, Extracellular
   H+ [extracellular] + Cystyl-Seryl-Methionine [extracellular] ⇌ H+ [cytosol] + Cystyl-Seryl-Methionine [cytosol]
   Genes: SLC15A1 or SLC15A2

3006. Transport of CystyrAsn, Extracellular
   H+ [extracellular] + Cystyl-Tyrosyl-Asparagine [extracellular] ⇌ H+ [cytosol] + Cystyl-Tyrosyl-Asparagine [cytosol]
   Genes: SLC15A1 or SLC15A2

3007. Transport of GlnAsnGln, Extracellular
   H+ [extracellular] + Glutaminyl-Asparaginyl-Glutamine [extracellular] ⇌ H+ [cytosol] + Glutaminyl-Asparaginyl-Glutamine [cytosol]
   Genes: SLC15A1 or SLC15A2

3008. Transport of GlnHisHis, Extracellular
   H+ [extracellular] + Glutaminyl-Histidyl-Histidine [extracellular] ⇌ H+ [cytosol] + Glutaminyl-Histidyl-Histidine [cytosol]
   Genes: SLC15A1 or SLC15A2

3009. Transport of GlnHisLys, Extracellular
   H+ [extracellular] + Glutaminyl-Histidyl-Lysine [extracellular] ⇌ H+ [cytosol] + Glutaminyl-Histidyl-Lysine [cytosol]
   Genes: SLC15A1 or SLC15A2

3010. Transport of GlnLysLys, Extracellular
   H+ [extracellular] + Glutaminyl-Lysyl-Lysine [extracellular] ⇌ H+ [cytosol] + Glutaminyl-Lysyl-Lysine [cytosol]
   Genes: SLC15A1 or SLC15A2

3011. Transport of GlnLysTrp, Extracellular
   H+ [extracellular] + Glutaminyl-Lysyl-Tryptophan [extracellular] ⇌ H+ [cytosol] + Glutaminyl-Lysyl-Tryptophan [cytosol]
   Genes: SLC15A1 or SLC15A2

3012. Transport of GlnProGlu, Extracellular
   H+ [extracellular] + Glutaminyl-Prolyl-Glutamate [extracellular] ⇌ H+ [cytosol] + Glutaminyl-Prolyl-Glutamate [cytosol]
   Genes: SLC15A1 or SLC15A2

3013. Transport of GlnTrpGlu, Extracellular
   H+ [extracellular] + Glutaminyl-Tryptophanyl-Glutamate [extracellular] ⇌ H+ [cytosol] + Glutaminyl-Tryptophanyl-Glutamate [cytosol]
   Genes: SLC15A1 or SLC15A2

3014. Transport of GlntyrLeu, Extracellular
   H+ [extracellular] + Glutaminyl-Tyrosyl-Leucine [extracellular] ⇌ H+ [cytosol] + Glutaminyl-Tyrosyl-Leucine [cytosol]
   Genes: SLC15A1 or SLC15A2

3015. Transport of GluArgLeu, Extracellular
   H+ [extracellular] + Glutaminyl-Arginyl-Leucine [extracellular] ⇌ H+ [cytosol] + Glutaminyl-Arginyl-Leucine [cytosol]
   Genes: SLC15A1 or SLC15A2

3016. Transport of GluAsnLeu, Extracellular
   H+ [extracellular] + Glutaminyl-Asparaginyl-Leucine [extracellular] ⇌ H+ [cytosol] + Glutaminyl-Asparaginyl-Leucine [cytosol]
   Genes: SLC15A1 or SLC15A2

3017. Transport of GluGlu, Extracellular
   H+ [extracellular] + Glutamyl-Glutamate [extracellular] ⇌ H+ [cytosol] + Glutamyl-Glutamate [cytosol]
   Genes: SLC15A1 or SLC15A2

3018. Transport of GluIleLys, Extracellular
   H+ [extracellular] + Glutamyl-Isoleucyl-Lysine [extracellular] ⇌ H+ [cytosol] + Glutamyl-Isoleucyl-Lysine [cytosol]
   Genes: SLC15A1 or SLC15A2

3019. Transport of GluLeu, Extracellular
   H+ [extracellular] + Glutamyl-Leucine [extracellular] ⇌ H+ [cytosol] + Glutamyl-Leucine [cytosol]
   Genes: SLC15A1 or SLC15A2

3020. Transport of GluMet, Extracellular
   H+ [extracellular] + Glutamyl-Methionine [extracellular] ⇌ H+ [cytosol] + Glutamyl-Methionine [cytosol]
   Genes: SLC15A1 or SLC15A2

3021. Transport of GluMetHis, Extracellular
   H+ [extracellular] + Glutamyl-Methioninyl-Histidine [extracellular] ⇌ H+ [cytosol] + Glutamyl-Methioninyl-Histidine [cytosol]
   Genes: SLC15A1 or SLC15A2

3022. Transport of GluThr, Extracellular
   H+ [extracellular] + Glutamyl-Threonine [extracellular] ⇌ H+ [cytosol] + Glutamyl-Threonine [cytosol]
   Genes: SLC15A1 or SLC15A2

3023. Transport of GluThrLys, Extracellular
   H+ [extracellular] + Glutamyl-Threonyl-Lysine [extracellular] ⇌ H+ [cytosol] + Glutamyl-Threonyl-Lysine [cytosol]
   Genes: SLC15A1 or SLC15A2

3024. Transport of GluTrpAla, Extracellular
   H+ [extracellular] + Glutamyl-Tryptophanyl-Alanine [extracellular] ⇌ H+ [cytosol] + Glutamyl-Tryptophanyl-Alanine [cytosol]
   Genes: SLC15A1 or SLC15A2

3025. Transport of GlyHisAsn, Extracellular
   H+ [extracellular] + Glycyl-Histidyl-Asparagine [extracellular] ⇌ H+ [cytosol] + Glycyl-Histidyl-Asparagine [cytosol]
   Genes: SLC15A1 or SLC15A2